Acaryochloris marina MBIC11017 (bernardnguyen/RetSynth): Inositol phosphate metabolism
Organism: Acaryochloris marina MBIC11017
5 reactions and 3 genes.
The model file names no subsystems; reactions are grouped by the subsystem or pathway that their identifiers have in BiGG, VMH, KEGG or MetaCyc, so a group may be only a fragment of its pathway.

- H2O + Inositol 1-phosphate → Phosphate + L-Inositol in the cytosol. 1D-myo-Inositol 1-phosphate phosphohydrolase (EC 3.1.3.25), encoded by 329726_._14_._peg_._3697.
- H2O + 1-Phosphatidyl-1D-myo-inositol 3,4-bisphosphate ⇌ Phosphate + H+ + 1-Phosphatidyl-1D-myo-inositol 3-phosphate in the cytosol. 1-phosphatidyl-1D-myo-inositol-3,4-bisphosphate 4-phosphohydrolase (EC 3.1.3.66), encoded by 329726_._14_._peg_._3409.
- H2O + Inositol 3,4-bisphosphate ⇌ Phosphate + 2 H+ + Inositol 3-phosphate in the cytosol. D-myo-Inositol-3,4-bisphosphate 4-phosphohydrolase (EC 3.1.3.66), encoded by 329726_._14_._peg_._3409.
- H2O + Inositol 4-phosphate → Phosphate + L-Inositol in the cytosol. 1D-myo-Inositol 4-phosphate phosphohydrolase (EC 3.1.3.25), encoded by 329726_._14_._peg_._3697.
- H2O + DKDI → H+ + 5-Deoxy glucuronic acid in the cytosol. 3D-(3,5/4)-Trihydroxycyclohexane-1,2-dione acylhydrolase (decyclizing) (EC 3.7.1.-, 3.7.1.22), encoded by 329726_._14_._peg_._4342.